One subsystem of filtered-Reactions.tbl (DriesClose/Validation-PaRMMoSaHN), a genome-scale metabolic model of an organism or community that the file does not name: 33 reactions.

reaction | equation | compartment | EC | gene rule | PMID
Butanoate:CoA ligase (AMP-forming) | ATP + CoA + Butyrate → H+ + AMP + PPi + Butyryl-CoA | cytosol | 6.2.1.3 | - | -
Palmitate:CoA ligase (AMP-forming) | ATP + CoA + Palmitate → H+ + AMP + PPi + Palmitoyl-CoA | cytosol | 6.2.1.3 | - | -
FACOAL140(ISO) | ATP + CoA + fa1 → AMP + PPi + fa1coa | cytosol | 6.2.1.3 | - | -
FACOAL150(anteiso) | ATP + CoA + fa4 → AMP + PPi + fa4coa | cytosol | 6.2.1.3 | - | -
FACOAL150(ISO) | ATP + CoA + fa3 → AMP + PPi + fa3coa | cytosol | 6.2.1.3 | - | -
FACOAL160(ISO) | ATP + CoA + fa6 → AMP + PPi + fa6coa | cytosol | 6.2.1.3 | - | -
FACOAL170(anteiso) | ATP + CoA + fa12 → AMP + PPi + fa12coa | cytosol | 6.2.1.3 | - | -
FACOAL170(ISO) | ATP + CoA + fa11 → AMP + PPi + fa11coa | cytosol | 6.2.1.3 | - | -
acyl-coenzyme A ligase | ATP + CoA + Myristic acid → H+ + AMP + PPi + Myristoyl-CoA | cytosol | 6.2.1.3 | - | -
fatty-acid-CoA ligase (decanoate transport via vectoral Co-A coupling) | ATP [cytosol] + CoA [cytosol] + H+ [extracellular space] + Decanoate [extracellular space] → 2 H+ [cytosol] + AMP [cytosol] + PPi [cytosol] + Decanoyl-CoA [cytosol] | several | 6.2.1.3 | - | -
fatty-acid-CoA ligase (dodecanoate transport via vectoral Co-A coupling) | ATP [cytosol] + CoA [cytosol] + H+ [extracellular space] + ddca [extracellular space] → 2 H+ [cytosol] + AMP [cytosol] + PPi [cytosol] + Lauroyl-CoA [cytosol] | several | 6.2.1.3 | - | -
fatty-acid-CoA ligase (tetradecanoate transport via vectoral Co-A coupling) | ATP [cytosol] + CoA [cytosol] + H+ [extracellular space] + Myristic acid [extracellular space] → 2 H+ [cytosol] + AMP [cytosol] + PPi [cytosol] + Myristoyl-CoA [cytosol] | several | 6.2.1.3 | - | -
fatty-acid-CoA ligase (tetradecenoate transport via vectoral Co-A coupling) | ATP [cytosol] + CoA [cytosol] + H+ [extracellular space] + tetradecenoate [extracellular space] → H+ [cytosol] + AMP [cytosol] + PPi [cytosol] + Tetradecenoyl-CoA [cytosol] | several | 6.2.1.3 | - | -
fatty-acid-CoA ligase (hexadecanoate transport via vectoral Co-A coupling) | ATP [cytosol] + CoA [cytosol] + H+ [extracellular space] + Palmitate [extracellular space] → 2 H+ [cytosol] + AMP [cytosol] + PPi [cytosol] + Palmitoyl-CoA [cytosol] | several | 6.2.1.3 | - | -
fatty-acid-CoA ligase (hexadecenoate transport via vectoral Co-A coupling) | ATP [cytosol] + CoA [cytosol] + H+ [extracellular space] + hexadecenoate [extracellular space] → H+ [cytosol] + AMP [cytosol] + PPi [cytosol] + Hexadecenoyl-CoA [cytosol] | several | 6.2.1.3 | - | -
fatty-acid-CoA ligase (octadecanoate transport via vectoral Co-A coupling) | ATP [cytosol] + CoA [cytosol] + H+ [extracellular space] + ocdca [extracellular space] → 2 H+ [cytosol] + AMP [cytosol] + PPi [cytosol] + strcoa [cytosol] | several | 6.2.1.3 | - | -
fatty-acid-CoA ligase (octadecenoate transport via vectoral Co-A coupling) | ATP [cytosol] + CoA [cytosol] + H+ [extracellular space] + octadecenoate [extracellular space] → H+ [cytosol] + AMP [cytosol] + PPi [cytosol] + Octadecenoyl-CoA [cytosol] | several | 6.2.1.3 | - | -
fatty-acid-CoA ligase (hexanoate transport via vectoral Co-A coupling) | ATP [cytosol] + CoA [cytosol] + H+ [extracellular space] + Hexanoate [extracellular space] → 2 H+ [cytosol] + AMP [cytosol] + PPi [cytosol] + Hexanoyl-CoA [cytosol] | several | 6.2.1.3 | - | -
fatty-acid-CoA ligase (octanoate transport via vectoral Co-A coupling) | ATP [cytosol] + CoA [cytosol] + H+ [extracellular space] + octanoate [extracellular space] → 2 H+ [cytosol] + AMP [cytosol] + PPi [cytosol] + Octanoyl-CoA [cytosol] | several | 6.2.1.3 | - | -
octanoyl-CoA ligase | ATP + CoA + octanoate → H+ + AMP + PPi + Octanoyl-CoA | cytosol | 6.2.1.3 | - | -
fatty-acid--CoA ligase (octadecynoate) | ATP + CoA + octadecynoate → AMP + PPi + Octadecynoyl-CoA | cytosol | 6.2.1.3 | - | -
acyl-coenzyme A ligase | ATP + CoA + ocdca → H+ + AMP + PPi + strcoa | cytosol | 6.2.1.3 | - | -
acyl-coenzyme A ligase | ATP + CoA + ddca → H+ + AMP + PPi + Lauroyl-CoA | cytosol | 6.2.1.3 | - | -
fatty-acid--CoA ligase (decanoate), peroxisomal | ATP + CoA + Decanoate → H+ + AMP + PPi + Decanoyl-CoA | cytosol | 6.2.1.3 | - | -
fatty-acid--CoA ligase (Iso-C16:1) | ATP + CoA + Fatty acid (Iso-C16:1) ⇌ H+ + AMP + PPi + Iso-C16:1 CoA | cytosol | 6.2.1.3 | - | -
fatty-acid--CoA ligase (anteiso-C17:1) | ATP + CoA + Fatty acid (Anteiso-C17:1) ⇌ H+ + AMP + PPi + Anteiso-C17:1 CoA | cytosol | 6.2.1.3 | - | -
fatty-acid--CoA ligase (Iso-C17:1) | ATP + CoA + Fatty acid (Iso-C17:1) ⇌ H+ + AMP + PPi + Iso-C17:1 CoA | cytosol | 6.2.1.3 | - | -
fatty-acid--CoA ligase (Iso-C14:0) | ATP + CoA + fa1 → AMP + PPi + Iso-C14:0 CoA | cytosol | 6.2.1.3 | - | -
fatty-acid--CoA ligase (anteiso-C15:0) | ATP + CoA + fa4 → AMP + PPi + Anteiso-C15:0 CoA | cytosol | 6.2.1.3 | - | -
fatty-acid--CoA ligase (Iso-C15:0) | ATP + CoA + fa3 → AMP + PPi + Iso-C15:0 CoA | cytosol | 6.2.1.3 | - | -
fatty-acid--CoA ligase (Iso-C16:0) | ATP + CoA + fa6 → AMP + PPi + Iso-C16:0 CoA | cytosol | 6.2.1.3 | - | -
fatty-acid--CoA ligase (Iso-C17:0) | ATP + CoA + fa11 → AMP + PPi + Iso-C17:0 CoA | cytosol | 6.2.1.3 | - | -
acyl coa transferase (c18:1(c9)) | ATP + CoA + Oleate → H+ + AMP + PPi + cis-octadec-9-enoyl-coa | cytosol | 6.2.1.3 | - | -

Subsystem: phosphatidylcholine acyl editing